Inositol phosphate metabolism in Saccharomyces cerevisiae S288C (part 1 of 2)
Subsystem of The Consensus Genome-Scale Metabolic Model of Yeast (hongzhonglu/digital_cell_course), a genome-scale metabolic model of Saccharomyces cerevisiae S288C. It holds 156 reactions and 16 genes.

1. 4PP-IP5 depyrophosphorylation to IP6 (r_0073), EC 2.7.4.21, 2.7.4.24, 3.6.1.52, 3.6.1.60
   4-diphospho-1D-myo-inositol pentakisphosphate + H2O -> H+ + myo-inositol hexakisphosphate + phosphate  (cytoplasm)
   Genes: VIP1 or DDP1
   Evidence: PMID 17412958
   KEGG R05779; MetaNetX MNXR103044
   Note: model.S(601,56) curated (PR #222) | rxnDirection curated (PR #227)

2. 5-diphosphoinositol-1,2,3,4,6-pentakisphosphate diphosphohydrolase (r_0082), EC 3.6.1.52, 3.6.1.60
   5-diphospho-1D-myo-inositol pentakisphosphate + H2O -> H+ + myo-inositol hexakisphosphate + phosphate  (cytoplasm)
   Genes: DDP1
   Evidence: PMID 10419486
   KEGG R05779; MetaNetX MNXR103044
   Note: model.S(601,65) curated (PR #222)

3. 5PP-IP5 pyrophosphorylation to 4,5-PP2-IP4 (r_0088), EC 2.7.4.21, 2.7.4.24
   5-diphospho-1D-myo-inositol pentakisphosphate + 2 H+ + phosphate <-> 4,5-bis(diphospho)-1D-myo-inositol tetrakisphosphate + H2O  (cytoplasm)
   Genes: VIP1
   Evidence: PMID 17412958

4. 5PP-IP5 pyrophosphorylation to 5,6-PP2-IP4 (r_0089), EC 2.7.4.21, 2.7.4.24
   5-diphospho-1D-myo-inositol pentakisphosphate + 2 H+ + phosphate <-> 5,6-bis(diphospho)-1D-myo-inositol tetrakisphosphate + H2O  (cytoplasm)
   Genes: VIP1
   Evidence: PMID 17412958

5. diphosphoinositol-1,3,4,6-tetrakisphosphate diphosphohydrolase (r_0357), EC 3.6.1.52, 3.6.1.60
   5,6-bis(diphospho)-1D-myo-inositol tetrakisphosphate + 3 H2O -> 3 H+ + myo-inositol 1,3,4,5,6-pentakisphosphate + 3 phosphate  (cytoplasm)
   Genes: DDP1
   Evidence: PMID 10419486
   Note: model.S(601,314) curated (PR #222)

6. 6PP-IP5 depyrophosphorylation to IP6 (r_0092), EC 2.7.4.21, 2.7.4.24, 3.6.1.52, 3.6.1.60
   6-diphospho-1D-myo-inositol pentakisphosphate + H2O -> H+ + myo-inositol hexakisphosphate + phosphate  (cytoplasm)
   Genes: VIP1 or DDP1
   Evidence: PMID 17412958
   KEGG R05779; MetaNetX MNXR103044
   Note: model.S(601,75) curated (PR #222) | rxnDirection curated (PR #227)

7. inositol-1,4,5-triphosphate 6-kinase, nucleus (r_0574), EC 2.7.1.151
   1D-myo-inositol 1,4,5-trisphosphate + ATP -> 1D-myo-inositol 1,4,5,6-tetrakisphosphate + ADP + H+  (nucleus)
   Genes: ARG82
   Evidence: PMID 11956213
   KEGG R05800; MetaNetX MNXR109847
   Note: model.S(607,459) curated (PR #222)

8. inositol-1,4,5,6- tetrakisphosphate 3-kinase, nucleus (r_0573), EC 2.7.1.151
   1D-myo-inositol 1,4,5,6-tetrakisphosphate + ATP -> ADP + H+ + myo-inositol 1,3,4,5,6-pentakisphosphate  (nucleus)
   Genes: ARG82
   Evidence: PMID 11956213
   KEGG R05801; MetaNetX MNXR109848
   Note: model.S(607,458) curated (PR #222)

9. inositol-1,4,5-trisphosphate 3-kinase, nucleus (r_0575), EC 2.7.1.151
   1D-myo-inositol 1,4,5-trisphosphate + ATP -> 1D-myo-inositol 1,3,4,5-tetrakisphosphate + ADP + H+  (nucleus)
   Genes: ARG82
   Evidence: PMID 11956213
   KEGG R03433; MetaNetX MNXR108166
   Note: model.S(607,460) curated (PR #222)

10. inositol-1,3,4,5-triphosphate 6-kinase, nucleus (r_0572), EC 2.7.1.151
   1D-myo-inositol 1,3,4,5-tetrakisphosphate + ATP -> ADP + H+ + myo-inositol 1,3,4,5,6-pentakisphosphate  (nucleus)
   Genes: ARG82
   Evidence: PMID 11956213
   KEGG R10953; MetaNetX MNXR114260
   Note: model.S(607,457) curated (PR #222)

11. myo-inositol-1-phosphate synthase (r_0758), EC 5.5.1.4
   D-glucose 6-phosphate -> 1D-myo-inositol 1-phosphate  (cytoplasm)
   Genes: INO1
   MetaNetX MNXR101571

12. myo-inositol 1-phosphatase (r_0757), EC 3.1.3.25
   1D-myo-inositol 1-phosphate + H2O -> myo-inositol + phosphate  (cytoplasm)
   Genes: INM2 or INM1
   Evidence: PMID 10844654
   KEGG R01185; MetaNetX MNXR101570

13. PI synthase (1-16:0, 2-16:1), ER membrane (r_2454), EC 2.7.8.11
   CDP-diacylglycerol (1-16:0, 2-16:1) + myo-inositol -> 2 H+ + CMP + 1-phosphatidyl-1D-myo-inositol (1-16:0, 2-16:1)  (endoplasmic reticulum membrane)
   Genes: PIS1
   Evidence: PMID 22345606
   Note: model.S(1281,1146) curated (PR #222)

14. PI synthase (1-16:1, 2-16:1), ER membrane (r_2455), EC 2.7.8.11
   CDP-diacylglycerol (1-16:1, 2-16:1) + myo-inositol -> 2 H+ + CMP + 1-phosphatidyl-1D-myo-inositol (1-16:1, 2-16:1)  (endoplasmic reticulum membrane)
   Genes: PIS1
   Evidence: PMID 22345606
   Note: model.S(1281,1147) curated (PR #222)

15. PI synthase (1-18:0, 2-16:1), ER membrane (r_2456), EC 2.7.8.11
   CDP-diacylglycerol (1-18:0, 2-16:1) + myo-inositol -> 2 H+ + CMP + 1-phosphatidyl-1D-myo-inositol (1-18:0, 2-16:1)  (endoplasmic reticulum membrane)
   Genes: PIS1
   Evidence: PMID 22345606
   Note: model.S(1281,1148) curated (PR #222)

16. PI synthase (1-18:1, 2-16:1), ER membrane (r_2457), EC 2.7.8.11
   CDP-diacylglycerol (1-18:1, 2-16:1) + myo-inositol -> 2 H+ + CMP + 1-phosphatidyl-1D-myo-inositol (1-18:1, 2-16:1)  (endoplasmic reticulum membrane)
   Genes: PIS1
   Evidence: PMID 22345606
   Note: model.S(1281,1149) curated (PR #222)

17. PI synthase (1-16:0, 2-18:1), ER membrane (r_2458), EC 2.7.8.11
   CDP-diacylglycerol (1-16:0, 2-18:1) + myo-inositol -> 2 H+ + CMP + 1-phosphatidyl-1D-myo-inositol (1-16:0, 2-18:1)  (endoplasmic reticulum membrane)
   Genes: PIS1
   Evidence: PMID 22345606
   Note: model.S(1281,1150) curated (PR #222)

18. PI synthase (1-16:1, 2-18:1), ER membrane (r_2459), EC 2.7.8.11
   CDP-diacylglycerol (1-16:1, 2-18:1) + myo-inositol -> 2 H+ + CMP + 1-phosphatidyl-1D-myo-inositol (1-16:1, 2-18:1)  (endoplasmic reticulum membrane)
   Genes: PIS1
   Evidence: PMID 22345606
   Note: model.S(1281,1151) curated (PR #222)

19. PI synthase (1-18:0, 2-18:1), ER membrane (r_2460), EC 2.7.8.11
   CDP-diacylglycerol (1-18:0, 2-18:1) + myo-inositol -> 2 H+ + CMP + 1-phosphatidyl-1D-myo-inositol (1-18:0, 2-18:1)  (endoplasmic reticulum membrane)
   Genes: PIS1
   Evidence: PMID 22345606
   Note: model.S(1281,1152) curated (PR #222)

20. PI synthase (1-18:1, 2-18:1), ER membrane (r_2461), EC 2.7.8.11
   CDP-diacylglycerol (1-18:1, 2-18:1) + myo-inositol -> 2 H+ + CMP + 1-phosphatidyl-1D-myo-inositol (1-18:1, 2-18:1)  (endoplasmic reticulum membrane)
   Genes: PIS1
   Evidence: PMID 22345606
   Note: model.S(1281,1153) curated (PR #222)

21. phosphatidylinositol 4-kinase (1-16:0, 2-16:1), vacuolar membrane (r_2828), EC 2.7.1.67
   H+ + 1-phosphatidyl-1D-myo-inositol (1-16:0, 2-16:1) + ATP -> ADP + 1-phosphatidyl-1D-myo-inositol 4-phosphate (1-16:0, 2-16:1)  (vacuolar membrane)
   Genes: LSB6
   Evidence: PMID 22345606
   Note: model.S(1658,1512) curated (PR #222)

22. phosphatidylinositol 4-kinase (1-16:1, 2-16:1), vacuolar membrane (r_2829), EC 2.7.1.67
   H+ + ATP + 1-phosphatidyl-1D-myo-inositol (1-16:1, 2-16:1) -> ADP + 1-phosphatidyl-1D-myo-inositol 4-phosphate (1-16:1, 2-16:1)  (vacuolar membrane)
   Genes: LSB6
   Evidence: PMID 22345606
   Note: model.S(1658,1513) curated (PR #222)

23. phosphatidylinositol 4-kinase (1-18:0, 2-16:1), vacuolar membrane (r_2830), EC 2.7.1.67
   H+ + ATP + 1-phosphatidyl-1D-myo-inositol (1-18:0, 2-16:1) -> ADP + 1-phosphatidyl-1D-myo-inositol 4-phosphate (1-18:0, 2-16:1)  (vacuolar membrane)
   Genes: LSB6
   Evidence: PMID 22345606
   Note: model.S(1658,1514) curated (PR #222)

24. phosphatidylinositol 4-kinase (1-18:1, 2-16:1), vacuolar membrane (r_2831), EC 2.7.1.67
   H+ + ATP + 1-phosphatidyl-1D-myo-inositol (1-18:1, 2-16:1) -> ADP + 1-phosphatidyl-1D-myo-inositol 4-phosphate (1-18:1, 2-16:1)  (vacuolar membrane)
   Genes: LSB6
   Evidence: PMID 22345606
   Note: model.S(1658,1515) curated (PR #222)

25. phosphatidylinositol 4-kinase (1-16:0, 2-18:1), vacuolar membrane (r_2832), EC 2.7.1.67
   H+ + ATP + 1-phosphatidyl-1D-myo-inositol (1-16:0, 2-18:1) -> ADP + 1-phosphatidyl-1D-myo-inositol 4-phosphate (1-16:0, 2-18:1)  (vacuolar membrane)
   Genes: LSB6
   Evidence: PMID 22345606
   Note: model.S(1658,1516) curated (PR #222)

26. phosphatidylinositol 4-kinase (1-16:1, 2-18:1), vacuolar membrane (r_2833), EC 2.7.1.67
   H+ + ATP + 1-phosphatidyl-1D-myo-inositol (1-16:1, 2-18:1) -> ADP + 1-phosphatidyl-1D-myo-inositol 4-phosphate (1-16:1, 2-18:1)  (vacuolar membrane)
   Genes: LSB6
   Evidence: PMID 22345606
   Note: model.S(1658,1517) curated (PR #222)

27. phosphatidylinositol 4-kinase (1-18:0, 2-18:1), vacuolar membrane (r_2834), EC 2.7.1.67
   H+ + ATP + 1-phosphatidyl-1D-myo-inositol (1-18:0, 2-18:1) -> ADP + 1-phosphatidyl-1D-myo-inositol 4-phosphate (1-18:0, 2-18:1)  (vacuolar membrane)
   Genes: LSB6
   Evidence: PMID 22345606
   Note: model.S(1658,1518) curated (PR #222)

28. phosphatidylinositol 4-kinase (1-18:1, 2-18:1), vacuolar membrane (r_2835), EC 2.7.1.67
   H+ + ATP + 1-phosphatidyl-1D-myo-inositol (1-18:1, 2-18:1) -> ADP + 1-phosphatidyl-1D-myo-inositol 4-phosphate (1-18:1, 2-18:1)  (vacuolar membrane)
   Genes: LSB6
   Evidence: PMID 22345606
   Note: model.S(1658,1519) curated (PR #222)

29. PI 4-P 5-kinase (1-16:0, 2-16:1), nucleus (r_2860), EC 2.7.1.68
   ATP + H+ + 1-phosphatidyl-1D-myo-inositol 4-phosphate (1-16:0, 2-16:1) -> ADP + 1-phosphatidyl-1D-myo-inositol 4,5-bisphosphate (1-16:0, 2-16:1)  (nucleus)
   Genes: MSS4
   Evidence: PMID 22345606
   Note: model.S(607,1544) curated (PR #222)

30. PI 4-P 5-kinase (1-16:1, 2-16:1), nucleus (r_2861), EC 2.7.1.68
   ATP + H+ + 1-phosphatidyl-1D-myo-inositol 4-phosphate (1-16:1, 2-16:1) -> ADP + 1-phosphatidyl-1D-myo-inositol 4,5-bisphosphate (1-16:1, 2-16:1)  (nucleus)
   Genes: MSS4
   Evidence: PMID 22345606
   Note: model.S(607,1545) curated (PR #222)

31. PI 4-P 5-kinase (1-18:0, 2-16:1), nucleus (r_2862), EC 2.7.1.68
   ATP + H+ + 1-phosphatidyl-1D-myo-inositol 4-phosphate (1-18:0, 2-16:1) -> ADP + 1-phosphatidyl-1D-myo-inositol 4,5-bisphosphate (1-18:0, 2-16:1)  (nucleus)
   Genes: MSS4
   Evidence: PMID 22345606
   Note: model.S(607,1546) curated (PR #222)

32. PI 4-P 5-kinase (1-18:1, 2-16:1), nucleus (r_2863), EC 2.7.1.68
   ATP + H+ + 1-phosphatidyl-1D-myo-inositol 4-phosphate (1-18:1, 2-16:1) -> ADP + 1-phosphatidyl-1D-myo-inositol 4,5-bisphosphate (1-18:1, 2-16:1)  (nucleus)
   Genes: MSS4
   Evidence: PMID 22345606
   Note: model.S(607,1547) curated (PR #222)

33. PI 4-P 5-kinase (1-16:0, 2-18:1), nucleus (r_2864), EC 2.7.1.68
   ATP + H+ + 1-phosphatidyl-1D-myo-inositol 4-phosphate (1-16:0, 2-18:1) -> ADP + 1-phosphatidyl-1D-myo-inositol 4,5-bisphosphate (1-16:0, 2-18:1)  (nucleus)
   Genes: MSS4
   Evidence: PMID 22345606
   Note: model.S(607,1548) curated (PR #222)

34. PI 4-P 5-kinase (1-16:1, 2-18:1), nucleus (r_2865), EC 2.7.1.68
   ATP + H+ + 1-phosphatidyl-1D-myo-inositol 4-phosphate (1-16:1, 2-18:1) -> ADP + 1-phosphatidyl-1D-myo-inositol 4,5-bisphosphate (1-16:1, 2-18:1)  (nucleus)
   Genes: MSS4
   Evidence: PMID 22345606
   Note: model.S(607,1549) curated (PR #222)

35. PI 4-P 5-kinase (1-18:0, 2-18:1), nucleus (r_2866), EC 2.7.1.68
   ATP + H+ + 1-phosphatidyl-1D-myo-inositol 4-phosphate (1-18:0, 2-18:1) -> ADP + 1-phosphatidyl-1D-myo-inositol 4,5-bisphosphate (1-18:0, 2-18:1)  (nucleus)
   Genes: MSS4
   Evidence: PMID 22345606
   Note: model.S(607,1550) curated (PR #222)

36. PI 4-P 5-kinase (1-18:1, 2-18:1), nucleus (r_2867), EC 2.7.1.68
   ATP + H+ + 1-phosphatidyl-1D-myo-inositol 4-phosphate (1-18:1, 2-18:1) -> ADP + 1-phosphatidyl-1D-myo-inositol 4,5-bisphosphate (1-18:1, 2-18:1)  (nucleus)
   Genes: MSS4
   Evidence: PMID 22345606
   Note: model.S(607,1551) curated (PR #222)

37. PI 3-P phosphatase (1-16:0, 2-16:1), ER membrane (r_3128), EC 3.1.3.-
   H2O + 1-phosphatidyl-1D-myo-inositol 3-phosphate (1-16:0, 2-16:1) -> 2 H+ + phosphate + 1-phosphatidyl-1D-myo-inositol (1-16:0, 2-16:1)  (endoplasmic reticulum membrane)
   Genes: SAC1
   Evidence: PMID 22345606
   Note: model.S(1281,1802) curated (PR #222)

38. PI 3-P phosphatase (1-16:1, 2-16:1), ER membrane (r_3129), EC 3.1.3.-
   H2O + 1-phosphatidyl-1D-myo-inositol 3-phosphate (1-16:1, 2-16:1) -> 2 H+ + phosphate + 1-phosphatidyl-1D-myo-inositol (1-16:1, 2-16:1)  (endoplasmic reticulum membrane)
   Genes: SAC1
   Evidence: PMID 22345606
   Note: model.S(1281,1803) curated (PR #222)

39. PI 3-P phosphatase (1-18:0, 2-16:1), ER membrane (r_3130), EC 3.1.3.-
   H2O + 1-phosphatidyl-1D-myo-inositol 3-phosphate (1-18:0, 2-16:1) -> 2 H+ + phosphate + 1-phosphatidyl-1D-myo-inositol (1-18:0, 2-16:1)  (endoplasmic reticulum membrane)
   Genes: SAC1
   Evidence: PMID 22345606
   Note: model.S(1281,1804) curated (PR #222)

40. PI 3-P phosphatase (1-18:1, 2-16:1), ER membrane (r_3131), EC 3.1.3.-
   H2O + 1-phosphatidyl-1D-myo-inositol 3-phosphate (1-18:1, 2-16:1) -> 2 H+ + phosphate + 1-phosphatidyl-1D-myo-inositol (1-18:1, 2-16:1)  (endoplasmic reticulum membrane)
   Genes: SAC1
   Evidence: PMID 22345606
   Note: model.S(1281,1805) curated (PR #222)

41. PI 3-P phosphatase (1-16:0, 2-18:1), ER membrane (r_3132), EC 3.1.3.-
   H2O + 1-phosphatidyl-1D-myo-inositol 3-phosphate (1-16:0, 2-18:1) -> 2 H+ + phosphate + 1-phosphatidyl-1D-myo-inositol (1-16:0, 2-18:1)  (endoplasmic reticulum membrane)
   Genes: SAC1
   Evidence: PMID 22345606
   Note: model.S(1281,1806) curated (PR #222)

42. PI 3-P phosphatase (1-16:1, 2-18:1), ER membrane (r_3133), EC 3.1.3.-
   H2O + 1-phosphatidyl-1D-myo-inositol 3-phosphate (1-16:1, 2-18:1) -> 2 H+ + phosphate + 1-phosphatidyl-1D-myo-inositol (1-16:1, 2-18:1)  (endoplasmic reticulum membrane)
   Genes: SAC1
   Evidence: PMID 22345606
   Note: model.S(1281,1807) curated (PR #222)

43. PI 3-P phosphatase (1-18:0, 2-18:1), ER membrane (r_3134), EC 3.1.3.-
   H2O + 1-phosphatidyl-1D-myo-inositol 3-phosphate (1-18:0, 2-18:1) -> 2 H+ + phosphate + 1-phosphatidyl-1D-myo-inositol (1-18:0, 2-18:1)  (endoplasmic reticulum membrane)
   Genes: SAC1
   Evidence: PMID 22345606
   Note: model.S(1281,1808) curated (PR #222)

44. PI 3-P phosphatase (1-18:1, 2-18:1), ER membrane (r_3135), EC 3.1.3.-
   H2O + 1-phosphatidyl-1D-myo-inositol 3-phosphate (1-18:1, 2-18:1) -> 2 H+ + phosphate + 1-phosphatidyl-1D-myo-inositol (1-18:1, 2-18:1)  (endoplasmic reticulum membrane)
   Genes: SAC1
   Evidence: PMID 22345606
   Note: model.S(1281,1809) curated (PR #222)

45. PI 3-P phosphatase (1-16:0, 2-16:1), Golgi membrane (r_3136), EC 3.1.3.-
   H2O + 1-phosphatidyl-1D-myo-inositol 3-phosphate (1-16:0, 2-16:1) -> phosphate + 2 H+ + 1-phosphatidyl-1D-myo-inositol (1-16:0, 2-16:1)  (Golgi membrane)
   Genes: SAC1
   Evidence: PMID 22345606
   Note: model.S(1640,1810) curated (PR #222)

46. PI 3-P phosphatase (1-16:1, 2-16:1), Golgi membrane (r_3137), EC 3.1.3.-
   H2O + 1-phosphatidyl-1D-myo-inositol 3-phosphate (1-16:1, 2-16:1) -> phosphate + 2 H+ + 1-phosphatidyl-1D-myo-inositol (1-16:1, 2-16:1)  (Golgi membrane)
   Genes: SAC1
   Evidence: PMID 22345606
   Note: model.S(1640,1811) curated (PR #222)

47. PI 3-P phosphatase (1-18:0, 2-16:1), Golgi membrane (r_3138), EC 3.1.3.-
   H2O + 1-phosphatidyl-1D-myo-inositol 3-phosphate (1-18:0, 2-16:1) -> phosphate + 2 H+ + 1-phosphatidyl-1D-myo-inositol (1-18:0, 2-16:1)  (Golgi membrane)
   Genes: SAC1
   Evidence: PMID 22345606
   Note: model.S(1640,1812) curated (PR #222)

48. PI 3-P phosphatase (1-18:1, 2-16:1), Golgi membrane (r_3139), EC 3.1.3.-
   H2O + 1-phosphatidyl-1D-myo-inositol 3-phosphate (1-18:1, 2-16:1) -> phosphate + 2 H+ + 1-phosphatidyl-1D-myo-inositol (1-18:1, 2-16:1)  (Golgi membrane)
   Genes: SAC1
   Evidence: PMID 22345606
   Note: model.S(1640,1813) curated (PR #222)

49. PI 3-P phosphatase (1-16:0, 2-18:1), Golgi membrane (r_3140), EC 3.1.3.-
   H2O + 1-phosphatidyl-1D-myo-inositol 3-phosphate (1-16:0, 2-18:1) -> phosphate + 2 H+ + 1-phosphatidyl-1D-myo-inositol (1-16:0, 2-18:1)  (Golgi membrane)
   Genes: SAC1
   Evidence: PMID 22345606
   Note: model.S(1640,1814) curated (PR #222)

50. PI 3-P phosphatase (1-16:1, 2-18:1), Golgi membrane (r_3141), EC 3.1.3.-
   H2O + 1-phosphatidyl-1D-myo-inositol 3-phosphate (1-16:1, 2-18:1) -> phosphate + 2 H+ + 1-phosphatidyl-1D-myo-inositol (1-16:1, 2-18:1)  (Golgi membrane)
   Genes: SAC1
   Evidence: PMID 22345606
   Note: model.S(1640,1815) curated (PR #222)

51. PI 3-P phosphatase (1-18:0, 2-18:1), Golgi membrane (r_3142), EC 3.1.3.-
   H2O + 1-phosphatidyl-1D-myo-inositol 3-phosphate (1-18:0, 2-18:1) -> phosphate + 2 H+ + 1-phosphatidyl-1D-myo-inositol (1-18:0, 2-18:1)  (Golgi membrane)
   Genes: SAC1
   Evidence: PMID 22345606
   Note: model.S(1640,1816) curated (PR #222)

52. PI 3-P phosphatase (1-18:1, 2-18:1), Golgi membrane (r_3143), EC 3.1.3.-
   H2O + 1-phosphatidyl-1D-myo-inositol 3-phosphate (1-18:1, 2-18:1) -> phosphate + 2 H+ + 1-phosphatidyl-1D-myo-inositol (1-18:1, 2-18:1)  (Golgi membrane)
   Genes: SAC1
   Evidence: PMID 22345606
   Note: model.S(1640,1817) curated (PR #222)

53. PI 4-P phosphatase (1-16:0, 2-16:1), Golgi membrane (r_3168), EC 3.1.3.-
   H2O + 1-phosphatidyl-1D-myo-inositol 4-phosphate (1-16:0, 2-16:1) -> phosphate + 2 H+ + 1-phosphatidyl-1D-myo-inositol (1-16:0, 2-16:1)  (Golgi membrane)
   Genes: SAC1
   Evidence: PMID 22345606
   Note: model.S(1640,1842) curated (PR #222)

54. PI 4-P phosphatase (1-16:1, 2-16:1), Golgi membrane (r_3169), EC 3.1.3.-
   H2O + 1-phosphatidyl-1D-myo-inositol 4-phosphate (1-16:1, 2-16:1) -> phosphate + 2 H+ + 1-phosphatidyl-1D-myo-inositol (1-16:1, 2-16:1)  (Golgi membrane)
   Genes: SAC1
   Evidence: PMID 22345606
   Note: model.S(1640,1843) curated (PR #222)

55. PI 4-P phosphatase (1-18:0, 2-16:1), Golgi membrane (r_3170), EC 3.1.3.-
   H2O + 1-phosphatidyl-1D-myo-inositol 4-phosphate (1-18:0, 2-16:1) -> phosphate + 2 H+ + 1-phosphatidyl-1D-myo-inositol (1-18:0, 2-16:1)  (Golgi membrane)
   Genes: SAC1
   Evidence: PMID 22345606
   Note: model.S(1640,1844) curated (PR #222)

56. PI 4-P phosphatase (1-18:1, 2-16:1), Golgi membrane (r_3171), EC 3.1.3.-
   H2O + 1-phosphatidyl-1D-myo-inositol 4-phosphate (1-18:1, 2-16:1) -> phosphate + 2 H+ + 1-phosphatidyl-1D-myo-inositol (1-18:1, 2-16:1)  (Golgi membrane)
   Genes: SAC1
   Evidence: PMID 22345606
   Note: model.S(1640,1845) curated (PR #222)

57. PI 4-P phosphatase (1-16:0, 2-18:1), Golgi membrane (r_3172), EC 3.1.3.-
   H2O + 1-phosphatidyl-1D-myo-inositol 4-phosphate (1-16:0, 2-18:1) -> phosphate + 2 H+ + 1-phosphatidyl-1D-myo-inositol (1-16:0, 2-18:1)  (Golgi membrane)
   Genes: SAC1
   Evidence: PMID 22345606
   Note: model.S(1640,1846) curated (PR #222)

58. PI 4-P phosphatase (1-16:1, 2-18:1), Golgi membrane (r_3173), EC 3.1.3.-
   H2O + 1-phosphatidyl-1D-myo-inositol 4-phosphate (1-16:1, 2-18:1) -> phosphate + 2 H+ + 1-phosphatidyl-1D-myo-inositol (1-16:1, 2-18:1)  (Golgi membrane)
   Genes: SAC1
   Evidence: PMID 22345606
   Note: model.S(1640,1847) curated (PR #222)

59. PI 4-P phosphatase (1-18:0, 2-18:1), Golgi membrane (r_3174), EC 3.1.3.-
   H2O + 1-phosphatidyl-1D-myo-inositol 4-phosphate (1-18:0, 2-18:1) -> phosphate + 2 H+ + 1-phosphatidyl-1D-myo-inositol (1-18:0, 2-18:1)  (Golgi membrane)
   Genes: SAC1
   Evidence: PMID 22345606
   Note: model.S(1640,1848) curated (PR #222)

60. PI 4-P phosphatase (1-18:1, 2-18:1), Golgi membrane (r_3175), EC 3.1.3.-
   H2O + 1-phosphatidyl-1D-myo-inositol 4-phosphate (1-18:1, 2-18:1) -> phosphate + 2 H+ + 1-phosphatidyl-1D-myo-inositol (1-18:1, 2-18:1)  (Golgi membrane)
   Genes: SAC1
   Evidence: PMID 22345606
   Note: model.S(1640,1849) curated (PR #222)

61. PI 3,5-P2 phosphatase (1-16:0, 2-16:1), cell envelope (r_3176), EC 3.1.3.-, 3.1.3.36
   H2O + 1-phosphatidyl-1D-myo-inositol 3,5-bisphosphate (1-16:0, 2-16:1) -> 2 H+ + 1-phosphatidyl-1D-myo-inositol 3-phosphate (1-16:0, 2-16:1) + phosphate  (cell envelope)
   Genes: INP52 or INP53
   Evidence: PMID 22345606
   Note: model.S(600,1850) curated (PR #222)

62. PI 3-P phosphatase (1-16:0, 2-16:1), cell envelope (r_3112), EC 3.1.3.-, 3.1.3.36
   H2O + 1-phosphatidyl-1D-myo-inositol 3-phosphate (1-16:0, 2-16:1) -> 2 H+ + 1-phosphatidyl-1D-myo-inositol (1-16:0, 2-16:1) + phosphate  (cell envelope)
   Genes: INP52 or INP53
   Evidence: PMID 22345606
   Note: model.S(600,1786) curated (PR #222)

63. phosphatidylinositol 4-kinase (1-16:0, 2-16:1), cell envelope (r_2820), EC 2.7.1.67
   H+ + ATP + 1-phosphatidyl-1D-myo-inositol (1-16:0, 2-16:1) -> ADP + 1-phosphatidyl-1D-myo-inositol 4-phosphate (1-16:0, 2-16:1)  (cell envelope)
   Genes: LSB6 or STT4
   Evidence: PMID 22345606
   Note: model.S(600,1504) curated (PR #222)

64. PI 4-P 5-kinase (1-16:0, 2-16:1), cell envelope (r_2868), EC 2.7.1.68
   H+ + ATP + 1-phosphatidyl-1D-myo-inositol 4-phosphate (1-16:0, 2-16:1) -> ADP + 1-phosphatidyl-1D-myo-inositol 4,5-bisphosphate (1-16:0, 2-16:1)  (cell envelope)
   Genes: MSS4
   Evidence: PMID 22345606
   Note: model.S(600,1552) curated (PR #222)

65. PI 4,5-P2 phosphatase (1-16:0, 2-16:1), cell envelope (r_3192), EC 3.1.3.-, 3.1.3.36
   1-phosphatidyl-1D-myo-inositol 4,5-bisphosphate (1-16:0, 2-16:1) + H2O -> 2 H+ + 1-phosphatidyl-1D-myo-inositol 4-phosphate (1-16:0, 2-16:1) + phosphate  (cell envelope)
   Genes: INP51 or INP52 or INP53
   Evidence: PMID 22345606
   Note: model.S(600,1866) curated (PR #222)

66. PI 4-P phosphatase (1-16:0, 2-16:1), cell envelope (r_3144), EC 3.1.3.-, 3.1.3.36
   1-phosphatidyl-1D-myo-inositol 4-phosphate (1-16:0, 2-16:1) + H2O -> 2 H+ + 1-phosphatidyl-1D-myo-inositol (1-16:0, 2-16:1) + phosphate  (cell envelope)
   Genes: INP52 or INP53
   Evidence: PMID 22345606
   Note: model.S(600,1818) curated (PR #222)

67. PI 3,5-P2 phosphatase (1-16:1, 2-16:1), cell envelope (r_3177), EC 3.1.3.-, 3.1.3.36
   H2O + 1-phosphatidyl-1D-myo-inositol 3,5-bisphosphate (1-16:1, 2-16:1) -> 2 H+ + phosphate + 1-phosphatidyl-1D-myo-inositol 3-phosphate (1-16:1, 2-16:1)  (cell envelope)
   Genes: INP52 or INP53
   Evidence: PMID 22345606
   Note: model.S(600,1851) curated (PR #222)

68. PI 3-P phosphatase (1-16:1, 2-16:1), cell envelope (r_3113), EC 3.1.3.-, 3.1.3.36
   H2O + 1-phosphatidyl-1D-myo-inositol 3-phosphate (1-16:1, 2-16:1) -> 2 H+ + 1-phosphatidyl-1D-myo-inositol (1-16:1, 2-16:1) + phosphate  (cell envelope)
   Genes: INP52 or INP53
   Evidence: PMID 22345606
   Note: model.S(600,1787) curated (PR #222)

69. phosphatidylinositol 4-kinase (1-16:1, 2-16:1), cell envelope (r_2821), EC 2.7.1.67
   H+ + ATP + 1-phosphatidyl-1D-myo-inositol (1-16:1, 2-16:1) -> ADP + 1-phosphatidyl-1D-myo-inositol 4-phosphate (1-16:1, 2-16:1)  (cell envelope)
   Genes: LSB6 or STT4
   Evidence: PMID 22345606
   Note: model.S(600,1505) curated (PR #222)

70. PI 4-P 5-kinase (1-16:1, 2-16:1), cell envelope (r_2869), EC 2.7.1.68
   H+ + ATP + 1-phosphatidyl-1D-myo-inositol 4-phosphate (1-16:1, 2-16:1) -> ADP + 1-phosphatidyl-1D-myo-inositol 4,5-bisphosphate (1-16:1, 2-16:1)  (cell envelope)
   Genes: MSS4
   Evidence: PMID 22345606
   Note: model.S(600,1553) curated (PR #222)

71. PI 4,5-P2 phosphatase (1-16:1, 2-16:1), cell envelope (r_3193), EC 3.1.3.-, 3.1.3.36
   1-phosphatidyl-1D-myo-inositol 4,5-bisphosphate (1-16:1, 2-16:1) + H2O -> 2 H+ + 1-phosphatidyl-1D-myo-inositol 4-phosphate (1-16:1, 2-16:1) + phosphate  (cell envelope)
   Genes: INP51 or INP52 or INP53
   Evidence: PMID 22345606
   Note: model.S(600,1867) curated (PR #222)

72. PI 4-P phosphatase (1-16:1, 2-16:1), cell envelope (r_3145), EC 3.1.3.-, 3.1.3.36
   1-phosphatidyl-1D-myo-inositol 4-phosphate (1-16:1, 2-16:1) + H2O -> 2 H+ + 1-phosphatidyl-1D-myo-inositol (1-16:1, 2-16:1) + phosphate  (cell envelope)
   Genes: INP52 or INP53
   Evidence: PMID 22345606
   Note: model.S(600,1819) curated (PR #222)

73. PI 3,5-P2 phosphatase (1-18:0, 2-16:1), cell envelope (r_3178), EC 3.1.3.-, 3.1.3.36
   H2O + 1-phosphatidyl-1D-myo-inositol 3,5-bisphosphate (1-18:0, 2-16:1) -> 2 H+ + phosphate + 1-phosphatidyl-1D-myo-inositol 3-phosphate (1-18:0, 2-16:1)  (cell envelope)
   Genes: INP52 or INP53
   Evidence: PMID 22345606
   Note: model.S(600,1852) curated (PR #222)

74. PI 3-P phosphatase (1-18:0, 2-16:1), cell envelope (r_3114), EC 3.1.3.-, 3.1.3.36
   H2O + 1-phosphatidyl-1D-myo-inositol 3-phosphate (1-18:0, 2-16:1) -> 2 H+ + 1-phosphatidyl-1D-myo-inositol (1-18:0, 2-16:1) + phosphate  (cell envelope)
   Genes: INP52 or INP53
   Evidence: PMID 22345606
   Note: model.S(600,1788) curated (PR #222)

75. phosphatidylinositol 4-kinase (1-18:0, 2-16:1), cell envelope (r_2822), EC 2.7.1.67
   H+ + ATP + 1-phosphatidyl-1D-myo-inositol (1-18:0, 2-16:1) -> ADP + 1-phosphatidyl-1D-myo-inositol 4-phosphate (1-18:0, 2-16:1)  (cell envelope)
   Genes: LSB6 or STT4
   Evidence: PMID 22345606
   Note: model.S(600,1506) curated (PR #222)

76. PI 4-P 5-kinase (1-18:0, 2-16:1), cell envelope (r_2870), EC 2.7.1.68
   H+ + ATP + 1-phosphatidyl-1D-myo-inositol 4-phosphate (1-18:0, 2-16:1) -> ADP + 1-phosphatidyl-1D-myo-inositol 4,5-bisphosphate (1-18:0, 2-16:1)  (cell envelope)
   Genes: MSS4
   Evidence: PMID 22345606
   Note: model.S(600,1554) curated (PR #222)

77. PI 4,5-P2 phosphatase (1-18:0, 2-16:1), cell envelope (r_3194), EC 3.1.3.-, 3.1.3.36
   1-phosphatidyl-1D-myo-inositol 4,5-bisphosphate (1-18:0, 2-16:1) + H2O -> 2 H+ + 1-phosphatidyl-1D-myo-inositol 4-phosphate (1-18:0, 2-16:1) + phosphate  (cell envelope)
   Genes: INP51 or INP52 or INP53
   Evidence: PMID 22345606
   Note: model.S(600,1868) curated (PR #222)

78. PI 4-P phosphatase (1-18:0, 2-16:1), cell envelope (r_3146), EC 3.1.3.-, 3.1.3.36
   1-phosphatidyl-1D-myo-inositol 4-phosphate (1-18:0, 2-16:1) + H2O -> 2 H+ + 1-phosphatidyl-1D-myo-inositol (1-18:0, 2-16:1) + phosphate  (cell envelope)
   Genes: INP52 or INP53
   Evidence: PMID 22345606
   Note: model.S(600,1820) curated (PR #222)

79. PI 3,5-P2 phosphatase (1-18:1, 2-16:1), cell envelope (r_3179), EC 3.1.3.-, 3.1.3.36
   H2O + 1-phosphatidyl-1D-myo-inositol 3,5-bisphosphate (1-18:1, 2-16:1) -> 2 H+ + phosphate + 1-phosphatidyl-1D-myo-inositol 3-phosphate (1-18:1, 2-16:1)  (cell envelope)
   Genes: INP52 or INP53
   Evidence: PMID 22345606
   Note: model.S(600,1853) curated (PR #222)

80. PI 3-P phosphatase (1-18:1, 2-16:1), cell envelope (r_3115), EC 3.1.3.-, 3.1.3.36
   H2O + 1-phosphatidyl-1D-myo-inositol 3-phosphate (1-18:1, 2-16:1) -> 2 H+ + 1-phosphatidyl-1D-myo-inositol (1-18:1, 2-16:1) + phosphate  (cell envelope)
   Genes: INP52 or INP53
   Evidence: PMID 22345606
   Note: model.S(600,1789) curated (PR #222)

81. phosphatidylinositol 4-kinase (1-18:1, 2-16:1), cell envelope (r_2823), EC 2.7.1.67
   H+ + ATP + 1-phosphatidyl-1D-myo-inositol (1-18:1, 2-16:1) -> ADP + 1-phosphatidyl-1D-myo-inositol 4-phosphate (1-18:1, 2-16:1)  (cell envelope)
   Genes: LSB6 or STT4
   Evidence: PMID 22345606
   Note: model.S(600,1507) curated (PR #222)